One subsystem of Lactobacillus salivarius strain KLA004 (Tjmoutinho/Lactobacillus), a genome-scale metabolic model of Ligilactobacillus salivarius: 16 reactions and 2 genes.
The model file names no subsystems; reactions are grouped by the subsystem or pathway that their identifiers have in BiGG, VMH, KEGG or MetaCyc, so a group may be only a fragment of its pathway.

1. cobyrinate:L-glutamine amido-ligase (ADP-forming), EC 6.3.5.11
   2 H2O + 2 ATP + 2 L-Glutamine + Cobyrinate <=> 2 ADP + 2 Phosphate + 2 L-Glutamate + 2 H+ + Cob(II)yrinate diamide  (cytosol)
   Genes: 1624__SBML_DOTUSBML_DOT__peg_._2306

2. L-Glutamate:tRNA(Glu) ligase (AMP-forming), EC 6.1.1.17, 6.1.1.24
   ATP + L-Glutamate + tRNA-Glu => PPi + AMP + H+ + L-Glutamyl-tRNA-Glu  (cytosol)
   Genes: 1624__SBML_DOTUSBML_DOT__peg_._1778

3. protoheme ferro-lyase (protoporphyrin-forming), EC 4.99.1.1
   Heme + 2 H+ => Protoporphyrin + Fe2+  (cytosol)

4. Protoporphyrinogen-IX:oxygen oxidoreductase, EC 1.3.3.4
   6 H2O + 2 Protoporphyrin => 3 O2 + 2 ProtoporphyrinogenIX  (cytosol)

5. Coproporphyrinogen:oxygen oxidoreductase(decarboxylating), EC 1.3.3.3
   2 H2O + 2 CO2 + ProtoporphyrinogenIX => O2 + 2 H+ + CoproporphyrinogenIII  (cytosol)

6. Uroporphyrinogen-III carboxy-lyase, EC 4.1.1.37
   4 CO2 + CoproporphyrinogenIII => 4 H+ + UroporphyrinogenIII  (cytosol)

7. S-Adenosyl-L-methionine:uroporphyrin-III C-methyltransferase, EC 2.1.1.107
   2 S-Adenosyl-L-methionine + UroporphyrinogenIII => 2 S-Adenosyl-homocysteine + H+ + Precorrin 2  (cytosol)

8. S-Adenosyl-L-methionine:uroporphyrin-III C-methyltransferase, EC 1.3.1.76
   NAD + Precorrin 2 => NADH + 2 H+ + Sirohydrochlorin  (cytosol)

9. S-Adenosyl-L-methionine:uroporphyrin-III C-methyltransferase, EC 4.99.1.4
   Sirohydrochlorin + Fe2+ => 2 H+ + Siroheme  (cytosol)

10. ATP:cobinamide Cobeta-adenosyltransferase, EC 2.5.1.17
   ATP + H+ + Cobinamide => Triphosphate + Adenosyl cobinamide  (cytosol)

11. rxn04413, EC 2.7.1.156
   GTP + Adenosyl cobinamide => GDP + H+ + Adenosyl cobinamide phosphate  (cytosol)

12. Adenosyl cobinamide phosphate guanyltransferase, EC 2.7.7.62
   GTP + Adenosyl cobinamide phosphate => PPi + H+ + Adenosylcobinamide-GDP  (cytosol)

13. Adenosylcobalamin 5'-phosphate synthase, EC 2.7.8.26
   alpha-Ribazole + Adenosylcobinamide-GDP => H+ + GMP + Calomide  (cytosol)

14. Fe(II):oxygen oxidoreductase, EC 1.16.3.1
   2 H2O + 4 fe3 => O2 + 4 H+ + 4 Fe2+  (cytosol)

15. Nicotinate-nucleotide:dimethylbenzimidazole phospho-D-ribosyltransferase, EC 2.4.2.21
   Nicotinate ribonucleotide + Dimethylbenzimidazole => H+ + Niacin + alpha-Ribazole 5'-phosphate  (cytosol)

16. alpha-ribazole 5-phosphate phosphatase, EC 3.1.3.73
   H2O + alpha-Ribazole 5'-phosphate => Phosphate + alpha-Ribazole  (cytosol)

Genes: 1624__SBML_DOTUSBML_DOT__peg_._1778, 1624__SBML_DOTUSBML_DOT__peg_._2306

Subsystem: Porphyrin and chlorophyll metabolism